One subsystem of LF_bin_14_pep (JianfengLiu1/Biohydrogen_GEMs_iMeta), a genome-scale metabolic model of an organism or community that the file does not name: 3 reactions and 1 gene.
The model file names no subsystems; reactions are grouped by the subsystem or pathway that their identifiers have in BiGG, VMH, KEGG or MetaCyc, so a group may be only a fragment of its pathway.

1. Fatty acid  CoA ligase  hexadecanoate, EC 6.2.1.3
   ATP + CoA + Hexadecanoate (n-C16:0) => AMP + Palmitoyl-CoA (n-C16:0CoA) + Diphosphate  (cytosol)
   Genes: LF_bin_14_GM000958

2. Fatty acid  CoA ligase  hexadecenoate
   ATP + CoA + Hexadecenoate (n-C16:1) => AMP + Hexadecenoyl-CoA (n-C16:1CoA) + Diphosphate  (cytosol)
   Genes: LF_bin_14_GM000958

3. Fatty acid  CoA ligase  octadecenoate
   ATP + CoA + Octadecenoate (n-C18:1) => AMP + Octadecenoyl-CoA (n-C18:1CoA) + Diphosphate  (cytosol)
   Genes: LF_bin_14_GM000958

Subsystem: Fatty acid activation